Reactions with no subsystem in an organism or community that the file does not name (part 13 of 15)
Subsystem of gmx (ericamanga/SoybeanSeedModel), a genome-scale metabolic model of an organism or community that the file does not name. It holds 2664 reactions and 6118 genes.

- coenzyme A + 3-oxo-2-(cis-2'-pentenyl)-cyclopentane-1-octanoate + ATP → diphosphate + AMP + OPC8-CoA in the cytosol. RXN-10695, encoded by GLYMA.05G075200 or GLYMA.09G087100 or GLYMA.10G197800 or GLYMA.05G075100 or GLYMA.11G194500 or GLYMA.12G079600 or GLYMA.09G211100 or GLYMA.20G192100 or GLYMA.06G171900 or GLYMA.04G156600 or GLYMA.01G010000 or GLYMA.14G223200 or GLYMA.20G192000 or GLYMA.10G197900 or GLYMA.19G076100 or GLYMA.19G075800 or GLYMA.04G194200.
- oxygen + OPC8-CoA → hydrogen peroxide + OPC8-trans-2-enoyl-CoA in the cytosol. RXN-10696, encoded by GLYMA.17G144000 or GLYMA.11G035200 or GLYMA.05G062200 or GLYMA.14G125300 or GLYMA.01G207500.
- H2O + OPC8-trans-2-enoyl-CoA → OPC8-3-hydroxyacyl-CoA in the cytosol. RXN-10697, encoded by GLYMA.09G191700 or GLYMA.07G085200.
- NAD + OPC8-3-hydroxyacyl-CoA → H+ + NADH + OPC8-3-ketoacyl-CoA in the cytosol. RXN-10698, encoded by GLYMA.09G191700 or GLYMA.07G085200.
- coenzyme A + OPC8-3-ketoacyl-CoA → acetyl-CoA + OPC6-CoA in the cytosol. RXN-10699, encoded by GLYMA.20G077000 or GLYMA.10G124700.
- oxygen + OPC6-CoA → hydrogen peroxide + OPC6-trans-2-enoyl-CoA in the cytosol. RXN-10706, encoded by GLYMA.17G144000 or GLYMA.11G035200 or GLYMA.05G062200 or GLYMA.14G125300 or GLYMA.01G207500.
- H2O + OPC6-trans-2-enoyl-CoA → OPC6-3-hydroxyacyl-CoA in the cytosol. RXN-10704, encoded by GLYMA.09G191700 or GLYMA.07G085200.
- NAD + OPC6-3-hydroxyacyl-CoA → H+ + NADH + OPC6-3-ketoacyl-CoA in the cytosol. RXN-10702, encoded by GLYMA.09G191700 or GLYMA.07G085200.
- coenzyme A + OPC6-3-ketoacyl-CoA → acetyl-CoA + OPC4-CoA in the cytosol. RXN-10700, encoded by GLYMA.20G077000 or GLYMA.10G124700.
- oxygen + OPC4-CoA → hydrogen peroxide + OPC4-trans-2-enoyl-CoA in the cytosol. RXN-10707, encoded by GLYMA.17G144000 or GLYMA.11G035200 or GLYMA.05G062200 or GLYMA.14G125300 or GLYMA.01G207500.
- H2O + OPC4-trans-2-enoyl-CoA → OPC4-3-hydroxyacyl-CoA in the cytosol. RXN-10705, encoded by GLYMA.09G191700 or GLYMA.07G085200.
- NAD + OPC4-3-hydroxyacyl-CoA → H+ + NADH + OPC4-3-ketoacyl-CoA in the cytosol. RXN-10703, encoded by GLYMA.09G191700 or GLYMA.07G085200.
- coenzyme A + OPC4-3-ketoacyl-CoA → acetyl-CoA + jasmonoyl-CoA in the cytosol. RXN-10701, encoded by GLYMA.20G077000 or GLYMA.10G124700.
- H2O + jasmonoyl-CoA → H+ + coenzyme A + (+)-7-iso-jasmonate in the cytosol. RXN-10708, no gene assigned.
- (+)-7-iso-jasmonate → (-)-jasmonate in the cytosol. RXN-745, no gene assigned.
- L-Isoleucine + ATP + (-)-jasmonate → H+ + diphosphate + AMP + (-)-jasmonoyl-L-isoleucine in the cytosol. RXN-10435, encoded by GLYMA.06G115100 or GLYMA.04G247600 or GLYMA.08G197300 or GLYMA.08G196900 or GLYMA.18G132000 or GLYMA.08G292000 or GLYMA.15G022300 or GLYMA.08G196800 or GLYMA.07G013100 or GLYMA.08G197200 or GLYMA.08G197100 or GLYMA.13G352400 or GLYMA.07G013300 or GLYMA.08G197000 or GLYMA.07G013200.
- (-)-jasmonoyl-L-isoleucine → (+)-7-iso-jasmonoyl-L-isoleucine in the cytosol. RXN-10454, no gene assigned.
- H+ + NADPH + oxygen + (+)-7-iso-jasmonoyl-L-isoleucine → NADP+ + H2O + (3R, 7S)-12-hydroxy-jasmonoyl-L-isoleucine in the cytosol. RXN-12421, encoded by GLYMA.19G162100 or GLYMA.03G122300 or GLYMA.19G090800 or GLYMA.03G160300 or GLYMA.01G112400 or GLYMA.13G120500 or GLYMA.03G160100 or GLYMA.03G077600 or GLYMA.16G057100 or GLYMA.03G077800 or GLYMA.03G160200.
- S-adenosyl-L-methionine + (-)-jasmonate → S-adenosyl-L-homocysteine + methyl jasmonate in the cytosol. RXN1F-28, encoded by GLYMA.17G252700 or GLYMA.14G072300.
- coenzyme A + ATP + (15Z)-tetracosenoate → diphosphate + AMP + (Z)-15-tetracosenoyl-CoA in the cytosol. 15-tetracosenoate-mdash;CoA ligase, no gene assigned.
- 2 2-cis,6-trans,10-trans-geranylgeranyl diphosphate → 2 diphosphate + 15-cis-phytoene in the cytosol. RXN-13323, encoded by GLYMA.18G000600 or GLYMA.02G283400 or GLYMA.11G256400 or GLYMA.14G209700 or GLYMA.02G240200 or GLYMA.08G306200 or GLYMA.18G111900 or GLYMA.18G121500 or GLYMA.14G031200.
- H2O + 2-oxo-3-(5-oxofuran-2-ylidene)propanoate → H+ + maleylpyruvate in the cytosol. RXN-13371, encoded by GLYMA.06G307800 or GLYMA.12G192200.
- 2 H+ + 2 NADPH + 2 oxygen + (-)-vetispiradiene → 2 NADP+ + 3 H2O + solavetivone in the cytosol. RXN-13397, encoded by GLYMA.10G114600 or GLYMA.17G125200 or GLYMA.10G115900 or GLYMA.11G062600 or GLYMA.11G062500 or GLYMA.01G179400 or GLYMA.02G298600 or GLYMA.14G015100 or GLYMA.10G114700 or GLYMA.01G179700 or GLYMA.15G050300 or GLYMA.02G156000 or GLYMA.10G115400 or GLYMA.01G179500 or GLYMA.01G179600 or GLYMA.07G267000 or GLYMA.08G109900 or GLYMA.10G116000 or GLYMA.20G006700 or GLYMA.04G189700 or GLYMA.11G062800 or GLYMA.02G156100 or GLYMA.10G116200 or GLYMA.10G115200 or GLYMA.02G298700 or GLYMA.07G267100 or GLYMA.01G217000 or GLYMA.11G062700 or GLYMA.08G182100 or GLYMA.17G007200 or GLYMA.02G235300 or GLYMA.10G115500 or GLYMA.10G115300 or GLYMA.02G298800 or GLYMA.10G115700.
- NADP+ + H2O + 30-hydroxy-beta;-amyrin → H+ + NADPH + oxygen + beta;-amyrin in the cytosol. beta;-amyrin 30-monooxygenase, encoded by GLYMA.13G261700 or GLYMA.15G243300 or GLYMA.15G244300 or GLYMA.13G262000 or GLYMA.15G245100 or GLYMA.06G227400 or GLYMA.08G238100 or GLYMA.06G227300 or GLYMA.06G238500 or GLYMA.13G277100 or GLYMA.13G262100 or GLYMA.15G245300 or GLYMA.15G244200 or GLYMA.09G102200.
- H+ + NADPH + oxygen + alpha;-amyrin → NADP+ + H2O + uvaol in the cytosol. alpha;-amyrin 28-monooxygenase, encoded by GLYMA.05G170400 or GLYMA.05G166900 or GLYMA.08G026900 or GLYMA.08G243600 or GLYMA.05G220500 or GLYMA.08G128600.
- H+ + NADPH + oxygen + uvaol → NADP+ + 2 H2O + ursolic aldehyde in the cytosol. uvaol dehydrogenase, encoded by GLYMA.05G170400 or GLYMA.05G166900 or GLYMA.08G026900 or GLYMA.08G243600 or GLYMA.05G220500 or GLYMA.08G128600.
- H+ + NADPH + oxygen + ursolic aldehyde → NADP+ + H2O + ursolate in the cytosol. ursolic aldehyde 28-monooxygenase, encoded by GLYMA.05G170400 or GLYMA.05G166900 or GLYMA.08G026900 or GLYMA.08G243600 or GLYMA.05G220500 or GLYMA.08G128600.
- NADP+ + ecgonine methyl ester ⇌ 2 H+ + NADPH + methyl ecgonone in the cytosol. RXN-13587, encoded by GLYMA.16G219500 or GLYMA.09G169700 or GLYMA.16G219600 or GLYMA.09G170000 or GLYMA.16G219400 or GLYMA.09G169900 or GLYMA.07G167700.
- H2O + trans-delta;2-decenoyl-CoA → (S)-3-hydroxydecanoyl-CoA in the cytosol. trans-delta;2-decenoyl-CoA hydratase, no gene assigned.
- NAD + (S)-3-hydroxydecanoyl-CoA → H+ + NADH + 3-oxodecanoyl-CoA in the cytosol. (S)-3-hydroxydecanoyl-CoA dehydrogenase, no gene assigned.
- 11-dehydro-15-oxo spinosyn macrolactone ⇌ spinosyn tricyclic macrolactone in the cytosol. spinosyn tricyclic macrolactone synthase, encoded by GLYMA.04G170300 or GLYMA.06G193300.
- NAD + (2S,3R,4S)-4-hydroxy-L-isoleucine → H+ + NADH + (2S,3R)-2-amino-3-methyl-4-ketopentanoate in the cytosol. 4-hydroxy-L-isoleucine dehydrogenase, encoded by GLYMA.01G147100.
- H2O + 4-hydroxy-2-nonenal-glutathione conjugate → L-glutamate + 4-hydroxy-2-nonenal-[Cys-Gly] conjugate in the cytosol. RXN-13675, no gene assigned.
- 2 H+ + 3 NADPH + 3 oxygen + 24,25-dihydrolanosterol → 3 NADP+ + 4 H2O + Formate + 4,4-dimethyl-5-alpha;-cholesta-8,14-dien-3-beta;-ol in the cytosol. 24,25-dihydrolanosterol 14-demethylase, no gene assigned.
- H2O + 3-hydroxy-isobutanoyl-CoA → H+ + coenzyme A + 3-hydroxy-isobutyrate in the cytosol. RXN-13721, encoded by GLYMA.16G209300 or GLYMA.08G040000 or GLYMA.05G232600 or GLYMA.03G117300 or GLYMA.18G109900 or GLYMA.08G307800 or GLYMA.14G102600 or GLYMA.17G222800 or GLYMA.16G080900.
- H+ + NADPH + (2S,4S)-4-hydroxy-2,3,4,5-tetrahydrodipicolinate → NADP+ + H2O + (S)-2,3,4,5-tetrahydrodipicolinate in the cytosol. 4-hydroxy-tetrahydrodipicolinate reductase, encoded by GLYMA.20G155600 or GLYMA.08G268200 or GLYMA.10G238800 or GLYMA.07G060300 or GLYMA.16G028900.
- H+ + H2O + (S)-2,3,4,5-tetrahydrodipicolinate ⇌ L-alpha;-amino-epsilon;-keto-pimelate in the cytosol. RXN-4821, no gene assigned.
- H2O + CMP → phosphate + cytidine in the cytosol. RXN-14026, encoded by GLYMA.10G195000.
- H+ + H2O + cytidine → ammonium + uridine in the cytosol. CYTIDEAM2-RXN, encoded by GLYMA.07G129300 or GLYMA.08G029000 or GLYMA.04G154700 or GLYMA.05G222300.
- GTP + cytidine → H+ + GDP + CMP in the cytosol. CYTIDINEKIN-RXN, no gene assigned.
- ATP + cytidine → H+ + ADP + CMP in the cytosol. CYTIKIN-RXN, no gene assigned.
- citrate → D-threo-isocitrate in the cytosol. RXN-14047, encoded by GLYMA.03G135100 or GLYMA.20G036700 or GLYMA.19G065100 or GLYMA.01G216100 or GLYMA.11G080600 or GLYMA.12G098900 or GLYMA.06G305700 or GLYMA.12G193800 or GLYMA.13G308700 or GLYMA.01G162800 or GLYMA.14G105300 or GLYMA.12G171900 or GLYMA.11G165500 or GLYMA.01G053900.
- H2O + glycerophosphoglycerol → H+ + sn-glycerol 3-phosphate + Glycerol in the cytosol. RXN-14073, no gene assigned.
- H+ + NADPH + oxygen + (2S)-pinocembrin → NADP+ + H2O + 2,5,7-trihydroxyflavanone in the cytosol. pinocembrin 2-hydroxylase, no gene assigned.
- H+ + 2,5,7-trihydroxyflavanone ⇌ 2,5,7-trihydroxyflavanone dibenzoylmethane tautomer in the cytosol. 2-hydroxypinocembrin tautomerase, no gene assigned.
- H2O + beta;-L-arabinofuranosyl-(1rarr;2)-beta;-L-arabinofuranose → 2 beta;-L-arabinofuranose in the cytosol. beta;-L-arabinofuranosidase, encoded by GLYMA.15G033000 or GLYMA.11G131600.
- ATP + 2'-deoxycytidine → H+ + ADP + dCMP in the cytosol. RXN-14093, no gene assigned.
- H2O + GTP → H+ + diphosphate + GMP in the cytosol. RXN-14140, no gene assigned.
- (E)-2,4-dihydroxycinnamate ⇌ (Z)-2,4-dihydroxycinnamate in the cytosol. RXN-14166, no gene assigned.
- coenzyme A + ATP + hexanoate → diphosphate + AMP + hexanoyl-CoA in the cytosol. hexanoyl-CoA synthetase, no gene assigned.
- H2O + 5-hydroxy-CTP → H+ + diphosphate + 5-hydroxy-CMP in the cytosol. RXN-14188, no gene assigned.
- 2 H2O + GTP → 2 H+ + 2 phosphate + GMP in the cytosol. RXN-14201, no gene assigned.
- ATP + dIDP → ADP + dITP in the cytosol. RXN-14228, no gene assigned.
- H2O + dITP → H+ + diphosphate + dIMP in the cytosol. RXN0-1602, no gene assigned.
- hydrogen peroxide + baicalein → 2 H2O + 6,7-dehydrobaicalein in the cytosol. baicalein peroxidase, encoded by GLYMA.06G137900 or GLYMA.02G008900 or GLYMA.09G284700 or GLYMA.12G211900 or GLYMA.10G009600 or GLYMA.10G009400 or GLYMA.18G021800 or GLYMA.20G001400.
- NAD + (S)-3-hydroxyoctanoyl-CoA → H+ + NADH + 3-oxooctanoyl-CoA in the cytosol. (S)-3-hydroxyoctanoyl-CoA dehydrogenase, no gene assigned.
- hydroxymethylbilane → H2O + uroporphyrinogen-I in the cytosol. RXN-14396, no gene assigned.
- 1-O-(4-coumaroyl)-beta;-D-glucose + ternatin C5 → beta;-D-glucose + ternatin C3 in the cytosol. delphinidin 3-(6"-malonyl)glucoside-3',5'-diglucoside-6"'-p-coumaroyltransferase, encoded by GLYMA.06G181700 or GLYMA.03G070300 or GLYMA.15G090300 or GLYMA.13G221900 or GLYMA.06G047400 or GLYMA.05G085800.
- H2O + L-threonine 3-O-phosphate → phosphate + L-Threonine in the cytosol. RXN-14505, encoded by GLYMA.13G060200 or GLYMA.19G026600.
- L-Threonine → H+ + H2O + (2Z)-2-aminobut-2-enoate in the cytosol. RXN-15122, no gene assigned.
- L-Threonine → Acetaldehyde + Glycine in the cytosol. low-specificity L-threonine aldolase, encoded by GLYMA.03G250800 or GLYMA.20G223200 or GLYMA.10G166000.
- NADP+ + (S)-2-chloropropanoate → H+ + NADPH + 2-chloroacrylate in the cytosol. RXN-14536, encoded by GLYMA.13G245400.
- H2O + sucrose → beta;-D-fructofuranose + alpha;-D-glucose in the vacuole. RXN-1461, encoded by GLYMA.08G143500 or GLYMA.05G185500 or GLYMA.20G095200 or GLYMA.03G230400 or GLYMA.07G236000 or GLYMA.10G145600 or GLYMA.19G227300 or GLYMA.17G037400 or GLYMA.09G088100 or GLYMA.04G005700.
- H+ + NADPH + oxygen + (S)-sakuranetin → NADP+ + H2O + carthamidin-7-methyl ether in the cytosol. RXN-14754, encoded by GLYMA.13G068800 or GLYMA.19G014800 or GLYMA.04G035400 or GLYMA.04G035500 or GLYMA.13G285300 or GLYMA.19G014600 or GLYMA.19G014700 or GLYMA.19G015300 or GLYMA.19G015200 or GLYMA.06G035200 or GLYMA.06G035300 or GLYMA.13G068500 or GLYMA.06G035400 or GLYMA.19G015000 or GLYMA.01G135200 or GLYMA.15G203500 or GLYMA.02G078800 or GLYMA.04G035300.
- NADP+ + UDP-N-acetyl-beta;-L-pneumosamine → H+ + NADPH + UDP-2-acetamido-2,6-dideoxy-beta;-L-lyxo-4-hexulose in the cytosol. RXN-14760, encoded by GLYMA.19G122400.
- NAD + UDP-N-acetyl-beta;-L-pneumosamine → H+ + NADH + UDP-2-acetamido-2,6-dideoxy-beta;-L-lyxo-4-hexulose in the cytosol. RXN-14760, encoded by GLYMA.19G122400.
- H2O + ecdysone 22-phosphate → phosphate + ecdysone in the cytosol. ecdysone-phosphate phosphatase, encoded by GLYMA.08G339000.
- NADP+ + UDP-N-acetyl-alpha;-D-quinovosamine → H+ + NADPH + UDP-2-acetamido-2,6-dideoxy-alpha;-D-xylo-hex4-ulose in the cytosol. RXN-14767, encoded by GLYMA.12G036900.
- NAD + UDP-N-acetyl-alpha;-D-quinovosamine → H+ + NADH + UDP-2-acetamido-2,6-dideoxy-alpha;-D-xylo-hex4-ulose in the cytosol. RXN-14767, encoded by GLYMA.12G036900.
- alpha;-D-galactose 6-phosphate ⇌ beta;-D-galactose 6-phosphate in the cytosol. RXN-14816, encoded by GLYMA.01G173300 or GLYMA.19G252700 or GLYMA.01G223900 or GLYMA.19G003300 or GLYMA.07G003000 or GLYMA.08G223600 or GLYMA.19G057200 or GLYMA.15G163600 or GLYMA.03G255100 or GLYMA.09G057300 or GLYMA.17G061300 or GLYMA.13G098500 or GLYMA.11G069800 or GLYMA.11G019200 or GLYMA.18G157000.
- (S)-coclaurine + an unknown oxygen source → 6-O-methylnorlaudanosoline in the cytosol. RXN-14879, no gene assigned.
- alpha;-D-ribofuranose ⇌ beta;-D-ribofuranose in the cytosol. RXN-14904, no gene assigned.
- beta;-D-ribofuranose ⇌ aldehydo-D-ribose in the cytosol. RXN0-5305, no gene assigned.
- H2O + 1-18:1-2-16:0-monogalactosyldiacylglycerol → H+ + oleate + sn-1-lyso-2-16:0-monogalactosyldiacylglycerol in the cytosol. RXN-14912, encoded by GLYMA.19G215200 or GLYMA.02G013700 or GLYMA.03G256900 or GLYMA.19G255100 or GLYMA.03G218400 or GLYMA.10G014400 or GLYMA.07G056800.
- delta;-tocotrienol → 2-methyl-6-geranylgeranyl-1,4-benzoquinol in the cytosol. RXN-14921, encoded by GLYMA.04G082300 or GLYMA.06G084100 or GLYMA.04G082500.
- gamma;-tocotrienol → 2,3-dimethyl-6-geranylgeranyl-1,4-benzoquinol in the cytosol. RXN-14922, encoded by GLYMA.04G082300 or GLYMA.06G084100 or GLYMA.04G082500.
- H+ + NADPH + oxygen + protopanaxadiol → NADP+ + H2O + protopanaxatriol in the cytosol. RXN-14978, encoded by GLYMA.08G274500.
- NADP+ + UDP-N-acetyl-beta;-L-pneumosamine → H+ + NADPH + UDP-2-acetamido-2,6-dideoxy-beta;-L-arabino-hexul-4-ose in the cytosol. RXN-14994, encoded by GLYMA.19G122400.
- UDP-2-acetamido-2,6-dideoxy-beta;-L-arabino-hexul-4-ose → UDP-2-acetamido-2,6-dideoxy-beta;-L-lyxo-4-hexulose in the cytosol. RXN-14759, encoded by GLYMA.19G122400.
- NAD + UDP-N-acetyl-beta;-L-pneumosamine → H+ + NADH + UDP-2-acetamido-2,6-dideoxy-beta;-L-arabino-hexul-4-ose in the cytosol. RXN-14994, encoded by GLYMA.19G122400.
- H2O + 5-phospho-alpha;-D-ribose 1,2-cyclic phosphate → H+ + D-ribofuranose 2,5-bisphosphate in the cytosol. RXN-14995, encoded by GLYMA.17G217500 or GLYMA.08G073700 or GLYMA.17G217400 or GLYMA.05G118600.
- H2O + D-ribofuranose 2,5-bisphosphate → phosphate + D-ribofuranose 5-phosphate in the cytosol. RXN-14996, encoded by GLYMA.17G217500 or GLYMA.08G073700 or GLYMA.17G217400 or GLYMA.05G118600.
- H+ + NADPH + oxygen + aurachin C → NADP+ + H2O + aurachin C epoxide in the cytosol. RXN-15029, encoded by GLYMA.11G037100 or GLYMA.01G205700 or GLYMA.17G206700 or GLYMA.10G282200.
- H+ + NADH + oxygen + aurachin C → NAD + H2O + aurachin C epoxide in the cytosol. RXN-15029, encoded by GLYMA.11G037100 or GLYMA.01G205700 or GLYMA.17G206700 or GLYMA.10G282200.
- H+ + NADPH + 1-oleoyl-2-lyso-glycerone phosphate → NADP+ + 1-oleyl-2-lyso-phosphatidate in the cytosol. acylglycerone phosphate reductase, encoded by GLYMA.05G108500 or GLYMA.11G237300.
- L-Serine → H+ + H2O + 2-aminoprop-2-enoate in the cytosol. RXN-15125, encoded by GLYMA.08G013500 or GLYMA.05G206600.
- H+ + 3-oxo-palmitate → CO2 + 2-pentadecanone in the cytosol. 3-oxo-palmitate decarboxylase, encoded by GLYMA.07G117900 or GLYMA.07G118000 or GLYMA.11G059500 or GLYMA.01G182700 or GLYMA.11G059400 or GLYMA.01G181300.
- ATP + 6-deoxy-6-sulfo-D-fructose → H+ + ADP + 6-deoxy-6-sulfo-D-fructose 1-phosphate in the cytosol. RXN-15297, encoded by GLYMA.03G169300 or GLYMA.19G170600 or GLYMA.13G128400.
- 2 H+ + 2 NADPH + 2 oxygen + miltiradiene → 2 NADP+ + 3 H2O + ferruginol in the cytosol. RXN-15325, encoded by GLYMA.18G222800.
- 1-O-4-hydroxybenzoyl-beta;-D-glucose + cyanidin 3,7-di-O-beta;-D-glucoside → beta;-D-glucose + cyanidin 3-O-glucoside-7-O-(6-O-(p-hydroxybenzoyl)-glucoside) in the cytosol. cyanidin 3,7-diglucoside acyltransferase, encoded by GLYMA.20G043400 or GLYMA.13G075200.
- 1-O-4-hydroxybenzoyl-beta;-D-glucose + cyanidin 3-O-glucoside-7-O-(6-O-(p-hydroxybenzoyl)-glucoside) → H+ + 4-hydroxybenzoate + cyanidin 3-O-glucoside-7-O-(6-O-(4-O-(glucosyl)-oxybenzoyl)-glucoside) in the cytosol. cyanidin 3-glucoside 7-O-(6-O-(p-hydroxybenzoyl)-glucoside glucosyltransferase, no gene assigned.
- 1-O-4-hydroxybenzoyl-beta;-D-glucose + cyanidin 3-O-glucoside-7-O-(6-O-(4-O-(glucosyl)-oxybenzoyl)-glucoside) → beta;-D-glucose + cyanidin 3-O-glucoside-7-O-(6-O-(4-O-(6-O-(p-hydroxybenzoyl)-glucosyl)-oxybenzoyl)-glucoside) in the cytosol. cyanidin 3-O-glucoside-7-O-(6-O-(4-O-(glucosyl)-oxybenzoyl)-glucoside) acyltransferase, encoded by GLYMA.20G043400 or GLYMA.13G075200.
- H+ + NADPH + oxygen + 3beta;-hydroxy-12,15-cassadiene-11-one → NADP+ + H2O + 2beta;,3beta;-dihydroxy-12,15-cassadiene-11-one in the cytosol. 3beta;-hydroxy-12,15-cassadiene-11-one monooxygenase, encoded by GLYMA.20G053900.
- H+ + NADPH + oxygen + ent-cassa-12,15-diene → NADP+ + H2O + 3alpha;-hydroxy-ent-cassadiene in the cytosol. ent-cassa-12,15-diene hydroxylase, no gene assigned.
- H2O + 1,3,7-trimethyl-5-hydroxyisourate → H+ + 3,6,8-trimethyl-2-oxo-4-hydroxy-4-carboxy-5-ureidoimidazoline in the cytosol. 1,3,7-trimethyl-5-hydroxyisourate hydrolase, no gene assigned.
- H+ + NADPH + oxygen + ent-cassa-12,15-diene → NADP+ + H2O + 2alpha;-hydroxy-ent-cassadiene in the cytosol. ent-cassadiene 2-hydroxylase, encoded by GLYMA.20G053900.
- H2O + linuron → CO2 + 3,4-dichloroaniline + N,O-dimethylhydroxylamine in the cytosol. linuron hydrolase, encoded by GLYMA.13G197200 or GLYMA.15G235400.
- 2-oxoglutaramate → 2-hydroxy-5-oxoproline in the cytosol. RXN-15651, no gene assigned.
- phosphate + STARCH → alpha;-D-glucose 1-phosphate in the cytosol. starch phosphorylase, no gene assigned.
- oxygen + 3-methylsulfinylpropyl-glucosinolate → H+ + methanesulfonate + 2-propenyl-glucosinolate in the cytosol. RXN-2222, no gene assigned.
- NADP+ + S-hydroxymethylglutathione → H+ + NADPH + S-formylglutathione in the cytosol. RXN-2962, encoded by GLYMA.19G170100 or GLYMA.10G041000 or GLYMA.13G127900 or GLYMA.03G168700.
- NAD + S-hydroxymethylglutathione → H+ + NADH + S-formylglutathione in the cytosol. RXN-2962, encoded by GLYMA.19G170100 or GLYMA.10G041000 or GLYMA.13G127900 or GLYMA.03G168700.
- H2O + trans-zeatin riboside triphosphate → 2 H+ + phosphate + trans-zeatin riboside diphosphate in the cytosol. RXN-4310, no gene assigned.
- H2O + trans-zeatin riboside diphosphate → H+ + phosphate + trans-zeatin riboside monophosphate in the cytosol. RXN-4312, no gene assigned.
- H2O + trans-zeatin riboside monophosphate → D-ribofuranose 5-phosphate + trans-zeatin in the cytosol. RXN-4314, encoded by GLYMA.14G099500 or GLYMA.10G089000 or GLYMA.04G052600 or GLYMA.12G076700 or GLYMA.16G109500 or GLYMA.17G227200 or GLYMA.03G200800 or GLYMA.13G140900 or GLYMA.19G182100 or GLYMA.13G324700 or GLYMA.02G198300 or GLYMA.10G078500 or GLYMA.19G198400 or GLYMA.11G145100 or GLYMA.09G229100 or GLYMA.06G025200 or GLYMA.14G097200 or GLYMA.14G218100 or GLYMA.04G025100 or GLYMA.10G053800 or GLYMA.12G174900 or GLYMA.17G257200 or GLYMA.03G181300 or GLYMA.06G053000.
- H+ + H2O + FAD + trans-zeatin → adenine + FADH2 + 3-methyl-4-trans-hydroxy-2-butenal in the cytosol. RXN-4661, encoded by GLYMA.15G170300 or GLYMA.13G104600 or GLYMA.09G063700 or GLYMA.09G063900 or GLYMA.17G054600 or GLYMA.09G063500 or GLYMA.17G054500 or GLYMA.13G104700.
- H2O + cis-zeatin riboside monophosphate → phosphate + cis-zeatin riboside in the cytosol. RXN-4542, no gene assigned.
- H2O + cis-zeatin riboside → D-ribofuranose + cis-zeatin in the cytosol. RXN-4541, no gene assigned.
- H+ + H2O + FAD + cis-zeatin → adenine + FADH2 + 3-methyl-4-cis-hydroxy-2-butenal in the cytosol. RXN-4662, encoded by GLYMA.03G133300 or GLYMA.19G135100.
- phenylacetothiohydroximate + UDP-D-glucose → UDP + benzyl-desulfoglucosinolate in the cytosol. RXN-4605, encoded by GLYMA.02G029900 or GLYMA.01G036000.
- H+ + H2O + FAD + isopentenyl adenosine → 3-methyl-2-butenal + adenosine + FADH2 in the cytosol. RXN-4641, encoded by GLYMA.03G133300 or GLYMA.19G135100.
- H+ + H2O + FAD + trans-zeatin riboside → adenosine + FADH2 + 3-methyl-4-trans-hydroxy-2-butenal in the cytosol. RXN-4681, encoded by GLYMA.03G133300 or GLYMA.19G135100.
- H+ + NADPH + oxygen + (+)-5-epi-aristolochene → NADP+ + H2O + 3-deoxy-capsidiol in the cytosol. 5-epiaristolochene 1-hydroxylase, encoded by GLYMA.18G080100.
- H+ + NADPH + oxygen + 3-deoxy-capsidiol → NADP+ + H2O + capsidiol in the cytosol. 3-deoxycapsidiol 3-hydroxylase, encoded by GLYMA.18G080100.
- H+ + NADPH + oxygen + (+)-5-epi-aristolochene → NADP+ + H2O + 1-deoxy-capsidiol in the cytosol. 5-epi-aristolochene 3-hydroxylase, encoded by GLYMA.18G080100.
- H+ + NADPH + oxygen + 1-deoxy-capsidiol → NADP+ + H2O + capsidiol in the cytosol. 1-deoxycapsidiol 1-hydroxylase, encoded by GLYMA.18G080100.
- H+ + NADPH + oxygen + (-)-vetispiradiene → NADP+ + H2O + solavetivol in the cytosol. (-)-vetispiradiene monooxygenase, encoded by GLYMA.10G114600 or GLYMA.17G125200 or GLYMA.10G115900 or GLYMA.11G062600 or GLYMA.11G062500 or GLYMA.01G179400 or GLYMA.02G298600 or GLYMA.14G015100 or GLYMA.10G114700 or GLYMA.01G179700 or GLYMA.15G050300 or GLYMA.02G156000 or GLYMA.10G115400 or GLYMA.01G179500 or GLYMA.01G179600 or GLYMA.07G267000 or GLYMA.08G109900 or GLYMA.10G116000 or GLYMA.20G006700 or GLYMA.04G189700 or GLYMA.11G062800 or GLYMA.02G156100 or GLYMA.10G116200 or GLYMA.10G115200 or GLYMA.02G298700 or GLYMA.07G267100 or GLYMA.01G217000 or GLYMA.11G062700 or GLYMA.08G182100 or GLYMA.17G007200 or GLYMA.02G235300 or GLYMA.10G115500 or GLYMA.10G115300 or GLYMA.02G298800 or GLYMA.10G115700.
- H+ + NADPH + oxygen + solavetivol → NADP+ + 2 H2O + solavetivone in the cytosol. solavetivol monooxygenase, encoded by GLYMA.10G114600 or GLYMA.17G125200 or GLYMA.10G115900 or GLYMA.11G062600 or GLYMA.11G062500 or GLYMA.01G179400 or GLYMA.02G298600 or GLYMA.14G015100 or GLYMA.10G114700 or GLYMA.01G179700 or GLYMA.15G050300 or GLYMA.02G156000 or GLYMA.10G115400 or GLYMA.01G179500 or GLYMA.01G179600 or GLYMA.07G267000 or GLYMA.08G109900 or GLYMA.10G116000 or GLYMA.20G006700 or GLYMA.04G189700 or GLYMA.11G062800 or GLYMA.02G156100 or GLYMA.10G116200 or GLYMA.10G115200 or GLYMA.02G298700 or GLYMA.07G267100 or GLYMA.01G217000 or GLYMA.11G062700 or GLYMA.08G182100 or GLYMA.17G007200 or GLYMA.02G235300 or GLYMA.10G115500 or GLYMA.10G115300 or GLYMA.02G298800 or GLYMA.10G115700.
- NADPH + oxygen + L-Valine → NADP+ + H2O + N-hydroxy-L-valine in the cytosol. valine N-monooxygenase, encoded by GLYMA.18G052200 or GLYMA.20G065100 or GLYMA.11G197800 or GLYMA.11G197400 or GLYMA.13G051600 or GLYMA.11G197300 or GLYMA.20G065000.
- H+ + NADPH + oxygen + N-hydroxy-L-valine → NADP+ + H2O + N,N-dihydroxy-L-valine in the cytosol. N-hydroxy-L-valine N-monooxygenase, encoded by GLYMA.18G052200 or GLYMA.20G065100 or GLYMA.11G197800 or GLYMA.11G197400 or GLYMA.13G051600 or GLYMA.11G197300 or GLYMA.20G065000.
- H+ + N,N-dihydroxy-L-valine → CO2 + H2O + (E)-2-methylpropanal-oxime in the cytosol. N,N-dihydroxy-L-valine carboxy-lyase, encoded by GLYMA.20G065100 or GLYMA.18G052200 or GLYMA.13G051600 or GLYMA.11G197400 or GLYMA.11G197800 or GLYMA.20G065000 or GLYMA.11G197300.
- NADP+ + (+)-isomenthone → H+ + NADPH + (+)-pulegone in the cytosol. RXN-5164, encoded by GLYMA.08G235500 or GLYMA.20G101300 or GLYMA.07G211500.
- H+ + L-Serine → CO2 + ethanolamine in the cytosol. RXN-5641, encoded by GLYMA.20G165900 or GLYMA.15G050600 or GLYMA.03G071300 or GLYMA.10G227600 or GLYMA.10G226200 or GLYMA.18G290500 or GLYMA.20G166000 or GLYMA.08G076400 or GLYMA.10G226100 or GLYMA.08G181700.
- NADP + L-arogenate → NADPH + CARBON-DIOXIDE_p + L-Tyrosine in the plastid. RXN-5682, encoded by GLYMA.13G095900 or GLYMA.18G023100 or GLYMA.11G233900 or GLYMA.13G055500 or GLYMA.17G122300 or GLYMA.05G014000 or GLYMA.14G125400 or GLYMA.14G055300.
- NADP+ + H2O → NAD + phosphate in the cytosol. NADP phosphatase, no gene assigned.
- H2O + acryloyl-CoA → 3-hydroxypropanoyl-CoA in the mitochondrion. RXN-6383, no gene assigned.
- H2O + 3-hydroxypropanoyl-CoA → H+ + coenzyme A + 3-HYDROXY-PROPIONATE_m in the mitochondrion. RXN-6384, no gene assigned.
- NAD+ + 3-HYDROXY-PROPIONATE_m → H+ + NADH + malonate semialdehyde in the mitochondrion. 3-HYDROXYPROPIONATE-DEHYDROGENASE-RXN, no gene assigned.
- NAD+ + coenzyme A + H2O + malonate semialdehyde → H+ + NADH + acetyl-CoA + hydrogen carbonate in the mitochondrion. RXN-11213, no gene assigned.
- H2O + 2-oxosuccinamate → Oxaloacetate + ammonium in the cytosol. RXN-6562, no gene assigned.
- H+ + NADH + oxygen + p-cymene → NAD + H2O + p-cumic alcohol in the cytosol. p-cymene methyl hydroxylase, encoded by GLYMA.20G123700.
- NADPH + H+ + succinate semialdehyde → NADP + 4-hydroxybutanoate in the plastid. RXN_6903_p, no gene assigned.
- H+ + dihydrolipoate + ribose-1-arsenate → D-ribofuranose + arsenite + (R)-lipoate in the cytosol. RXN-7002, encoded by GLYMA.19G185200.
- H+ + ATP + (R)-lipoate → diphosphate + lipoyl-adenylate in the cytosol. lipoate adenylyl transferase, encoded by GLYMA.09G236600.
- H+ + NADPH + oxygen + 6-oxocampestanol → NADP+ + H2O + cathasterone in the cytosol. RXN-715, encoded by GLYMA.02G057500 or GLYMA.16G068100 or GLYMA.01G120600 or GLYMA.01G175500 or GLYMA.11G067700.
- H+ + NADPH + oxygen + castasterone → NADP+ + H2O + brassinolide in the cytosol. RXN-720, encoded by GLYMA.13G052900 or GLYMA.19G033900 or GLYMA.08G250000 or GLYMA.18G272300.
- UDP-alpha;-D-glucose + brassinolide → H+ + UDP + brassinolide-23-O-glucoside in the cytosol. RXNQT-4397, encoded by GLYMA.19G187400 or GLYMA.18G274400 or GLYMA.03G187200 or GLYMA.19G187700 or GLYMA.10G062600 or GLYMA.19G187000 or GLYMA.03G187400 or GLYMA.19G187500 or GLYMA.19G187100 or GLYMA.10G062300 or GLYMA.16G073900.
- H+ + NADPH + 2'-hydroxygenistein → NADP+ + dalbergioidin in the cytosol. RXN-7224, no gene assigned.
- coenzyme A + ATP + 3-hydroxybenzoate → 3-hydroxybenzoyl-CoA + diphosphate + AMP in the cytosol. RXN-7488, no gene assigned.
- 2 H+ + NADH + oxygen + 6-hydroxynicotinate → NAD + CO2 + H2O + 2,5-dihydroxypyridine in the cytosol. RXN-7573, encoded by GLYMA.14G127200.
- NADPH + H2O → NADH + phosphate in the cytosol. RXN-7703, no gene assigned.
- H2 + methanophenazine → dihydromethanophenazine in the cytosol. RXN-7733, encoded by GLYMA.18G155400 or GLYMA.08G367600.
- H2O + chlorophyll a → H+ + phytol + chlorophyllide a in the cytosol. RXN-7738, encoded by GLYMA.07G097000 or GLYMA.10G003200 or GLYMA.09G181000.
- 3 H+ + 2 NADPH + 2 oxygen + chlorophyllide a → 2 NADP+ + 3 H2O + chlorophyllide b in the cytosol. RXN-13398, encoded by GLYMA.15G215900 or GLYMA.04G249400 or GLYMA.06G113500 or GLYMA.13G078400 or GLYMA.14G150600.
- NADP+ + chlorophyllide a → H+ + NADPH + divinylchlorophyllide a in the cytosol. RXN-5286, encoded by GLYMA.13G215400 or GLYMA.15G097700 or GLYMA.08G226600 or GLYMA.07G000500 or GLYMA.04G001500.
- 3 H+ + chlorophyllide a → pheophorbide a + Mg+2_c in the cytosol. RXN-7739, no gene assigned.
- H2O + pheophorbide a → CO2 + methanol + pyropheophorbide a in the cytosol. 3.1.1.82-RXN, encoded by GLYMA.04G256900 or GLYMA.06G324600.
- H2O + pheophorbide a → methanol + C-132-carboxypyropheophorbide a in the cytosol. RXN-13938, no gene assigned.
- C-132-carboxypyropheophorbide a → CO2 + pyropheophorbide a in the cytosol. RXN-13939, encoded by GLYMA.06G324600 or GLYMA.04G256900.
- H+ + NADPH + oxygen + campestanol → NADP+ + H2O + 6-deoxocathasterone in the cytosol. RXN-773, encoded by GLYMA.02G057500 or GLYMA.16G068100 or GLYMA.11G067700 or GLYMA.01G175500 or GLYMA.01G120600.
- H+ + NADPH + oxygen + 6-deoxocathasterone → NADP+ + H2O + 6-deoxotyphasterol in the cytosol. RXN-11052, encoded by GLYMA.04G030100 or GLYMA.02G051600 or GLYMA.08G193900 or GLYMA.07G010700 or GLYMA.02G104000 or GLYMA.01G170000 or GLYMA.02G104100 or GLYMA.11G073300.
- H+ + NADPH + oxygen + cholestanol → NADP+ + H2O + (22alpha;)-hydroxy-cholestanol in the cytosol. RXN-7878, encoded by GLYMA.02G057500 or GLYMA.16G068100 or GLYMA.11G067700 or GLYMA.01G175500 or GLYMA.01G120600.
- oxygen + 9-cis-violaxanthin → 5,6-epoxy-3-hydroxy-9-apo-beta;-caroten-9-one + 5,6-epoxy-3-hydroxy-12'-apo-beta;-caroten-12'-al in the cytosol. RXN-7891, encoded by GLYMA.13G202200 or GLYMA.12G236700.
- oxygen + 8'-apo-beta;-carotenal → beta;-ionone + 4,9,13-trimethyltetradeca-2,4,6,8,10,12-hexaene-1,14-dial in the cytosol. RXN-7897, encoded by GLYMA.13G202200 or GLYMA.12G236700.
- 3-cis-dodecenoyl-CoA ⇌ 2-trans-dodecenoyl-CoA in the cytosol. RXN-7931, encoded by GLYMA.17G027700 or GLYMA.07G246300 or GLYMA.17G027600 or GLYMA.19G089400 or GLYMA.09G191700 or GLYMA.12G104900 or GLYMA.07G085200 or GLYMA.07G246400.
- H+ + NADPH + 3-dehydroshikimate → NADP+ + shikimate in the cytosol. RXN-7968, no gene assigned.
- H+ + NADH + 3-dehydroshikimate → NAD + shikimate in the cytosol. RXN-7968, no gene assigned.
- oxygen + 9-cis-violaxanthin → 2-cis,4-trans-xanthoxin + (3S,5R,6S)-5,6-epoxy-3-hydroxy-5,6-dihydro-12'-apo-beta;-caroten-12'-al in the cytosol. RXN-7974, encoded by GLYMA.01G154900 or GLYMA.06G085100 or GLYMA.06G085000 or GLYMA.08G096200 or GLYMA.04G083600 or GLYMA.04G083500 or GLYMA.05G140900 or GLYMA.08G176300 or GLYMA.15G250100 or GLYMA.08G255400.
- all-trans neurosporene ⇌ beta;-zeacarotene in the cytosol. RXN-8038, encoded by GLYMA.03G128900 or GLYMA.19G131400.
- all-trans neurosporene → alpha;-zeacarotene in the cytosol. RXN-8040, encoded by GLYMA.15G172200 or GLYMA.09G066200.
- prolycopene ⇌ all-trans-lycopene in the cytosol. RXN-8042, encoded by GLYMA.10G086700 or GLYMA.02G188200 or GLYMA.07G273600 or GLYMA.17G001300.
- 2 oxygen + all-trans-lycopene → 4,9-dimethyldodeca-2,4,6,8,10-pentaene-1,12-dial + 2 pseudoionone in the cytosol. RXN-12394, encoded by GLYMA.13G202200.
- 2 oxygen + all-trans-lycopene → geranial + pseudoionone + 4,9,13-trimethyltetradeca-2,4,6,8,10,12-hexaene-1,14-dial in the cytosol. RXN-12395, encoded by GLYMA.13G202200.
- 2 oxygen + all-trans-lycopene → pseudoionone + 4,8,13-trimethylhexadeca-heptaenedial + sulcatone in the cytosol. RXN-12396, encoded by GLYMA.13G202200.
- 2 oxygen + all-trans-lycopene → 2 sulcatone + bixin aldehyde in the cytosol. RXN-8236, no gene assigned.
- all-trans-lycopene → delta;-carotene in the cytosol. lycopene epsilon;-cyclase, encoded by GLYMA.15G172200 or GLYMA.09G066200.
- delta;-carotene → epsilon;-carotene in the cytosol. lycopene epsilon;-cyclase, encoded by GLYMA.15G172200 or GLYMA.09G066200.
- delta;-carotene ⇌ alpha;-carotene in the cytosol. RXN1F-148, no gene assigned.
- H+ + NADPH + oxygen + alpha;-carotene → NADP+ + H2O + zeinoxanthin in the cytosol. RXN-5961, encoded by GLYMA.18G239900 or GLYMA.09G252800 or GLYMA.11G016200 or GLYMA.01G226500.
- H+ + NADPH + oxygen + zeinoxanthin → NADP+ + H2O + lutein in the cytosol. zeinoxanthin epsilon;-monooxygenase, encoded by GLYMA.13G147500 or GLYMA.10G062900.
- 2 oxygen + lutein → 4,9-dimethyldodeca-2,4,6,8,10-pentaene-1,12-dial + 3-hydroxy-9-apo-delta;-caroten-9-one + 3-hydroxy-beta;-ionone in the cytosol. RXN-7884, encoded by GLYMA.13G202200 or GLYMA.12G236700.
- all-trans-lycopene → gamma;-carotene in the cytosol. lycopene beta;-cyclase, encoded by GLYMA.03G128900 or GLYMA.19G131400.
- gamma;-carotene → all-trans-beta;-carotene in the cytosol. lycopene beta;-cyclase, no gene assigned.
- oxygen + all-trans-beta;-carotene → all-trans-10'-apo-beta;-carotenal + beta;-ionone in the cytosol. all-trans-beta;-carotene-9',10'-cleaving dioxygenase, encoded by GLYMA.13G202200 or GLYMA.12G236700 or GLYMA.U016700 or GLYMA.01G073200 or GLYMA.04G106200.
- oxygen + all-trans-10'-apo-beta;-carotenal → (2E,4E,6E)-4-methylocta-2,4,6-trienedial + 13-apo-beta;-carotenone in the cytosol. all-trans-beta;-apo-10'-carotenal 13,14-cleaving dioxygenase, encoded by GLYMA.06G085800 or GLYMA.04G084100.
- oxygen + all-trans-10'-apo-beta;-carotenal → beta;-ionone + 4,9-dimethyldodeca-2,4,6,8,10-pentaene-1,12-dial in the cytosol. all-trans-10'-apo-beta;-carotenal dioxygenase, encoded by GLYMA.13G202200 or GLYMA.12G236700.
- all-trans-beta;-carotene → 9-cis-beta;-carotene in the cytosol. beta;-carotene isomerase, encoded by GLYMA.19G160300 or GLYMA.10G031100 or GLYMA.10G011900 or GLYMA.02G143300 or GLYMA.02G088200 or GLYMA.02G011300 or GLYMA.03G158000 or GLYMA.13G001100.
- oxygen + 9-cis-beta;-carotene → beta;-ionone + 9-cis-10'-apo-beta;-carotenal in the cytosol. 9-cis-beta-carotene 9',10'-cleavage dioxygenase, encoded by GLYMA.U016700 or GLYMA.01G073200 or GLYMA.04G106200.
- 2 oxygen + 9-cis-10'-apo-beta;-carotenal → (2E,4E,6E)-7-hydroxy-4-methylhepta-2,4,6-trienal + carlactone in the cytosol. 9-cis-10'-apo-beta;-carotenal cleavage dioxygenase, encoded by GLYMA.06G085800 or GLYMA.04G084100.
- 2 oxygen + all-trans-beta;-carotene → 2 beta;-ionone + 4,9-dimethyldodeca-2,4,6,8,10-pentaene-1,12-dial in the cytosol. RXN-7883, encoded by GLYMA.13G202200 or GLYMA.12G236700.
- H+ + NADH + oxygen + all-trans-beta;-carotene → NAD + H2O + beta;-cryptoxanthin in the cytosol. beta;-carotene 3-hydroxylase, encoded by GLYMA.10G100200 or GLYMA.16G179100 or GLYMA.10G231200 or GLYMA.20G162600 or GLYMA.09G132200.
- H+ + NADH + oxygen + beta;-cryptoxanthin → NAD + H2O + zeaxanthin in the cytosol. beta;-cryptoxanthin 3'-hydroxylase, encoded by GLYMA.10G100200 or GLYMA.16G179100 or GLYMA.10G231200 or GLYMA.20G162600 or GLYMA.09G132200.
- 2 H+ + 2 NADH + 2 oxygen + all-trans-beta;-carotene → 2 NAD + 2 H2O + zeaxanthin in the cytosol. RXN1F-152, encoded by GLYMA.20G162600 or GLYMA.10G231200 or GLYMA.16G179100 or GLYMA.09G132200 or GLYMA.10G100200.
- H+ + NADPH + oxygen + 24-hydroxy-beta;-amyrin → NADP+ + H2O + soyasapogenol B in the cytosol. RXN-8085, no gene assigned.
- oxygen + H2O + 1-naphthaldehyde → H+ + hydrogen peroxide + 1-naphthoate in the cytosol. RXN-8090, encoded by GLYMA.02G272200 or GLYMA.14G045100 or GLYMA.02G272400.
- oxygen + H2O + protocatechualdehyde → H+ + hydrogen peroxide + protocatechuate in the cytosol. RXN-8091, no gene assigned.
- oxygen + H2O + heptanal → H+ + hydrogen peroxide + heptanoate in the cytosol. RXN-8094, no gene assigned.
- H2O + 17-O-acetylnorajmaline → H+ + Acetate + norajmaline in the cytosol. RXN-8220, encoded by GLYMA.06G185700.
- H2O + 17-O-acetylajmaline → 2 H+ + Acetate + ajmaline in the cytosol. RXN-8222, encoded by GLYMA.06G185700.
- GTP → diphosphate + cyclic pyranopterin phosphate in the cytosol. RXN-8340, encoded by GLYMA.15G268400 or GLYMA.20G102700 or GLYMA.08G157800.
- H+ + ATP + molybdopterin → diphosphate + molybdopterin adenine dinucleotide in the cytosol. RXN-8344, encoded by GLYMA.02G272700.
- H+ + molybdopterin adenine dinucleotide + molybdate → H2O + AMP + MoO2-molybdopterin cofactor in the cytosol. RXN-8348, encoded by GLYMA.02G272700.
- H+ + NADPH + oxygen + 24-epi-campesterol → NADP+ + 2 H2O + brassicasterol in the cytosol. RXN-8352, encoded by GLYMA.13G217400 or GLYMA.15G095000.
- 3 H+ + chlorophyll a → Mg+2_c + pheophytin a in the cytosol. RXN-8378, no gene assigned.
- H2O + pheophytin a → H+ + pheophorbide a + phytol in the cytosol. RXN-8357, encoded by GLYMA.09G226000 or GLYMA.12G010600 or GLYMA.10G135400 or GLYMA.09G230500 or GLYMA.20G214000 or GLYMA.U018300 or GLYMA.02G055200 or GLYMA.16G138000 or GLYMA.18G000300.
- oxygen + Alpha-linolenate → 9(S)-HPOTE in the cytosol. linolenate 9S-lipoxygenase, encoded by GLYMA.20G144600 or GLYMA.10G249100.
- 9(S)-HPOTE → H2O + colnelenate in the cytosol. RXN-8498, encoded by GLYMA.12G047600.
- 9(S)-HPOTE → H2O + 9,10-epoxy-10,12Z,15Z-octadecatrienoate in the cytosol. RXN-8500, encoded by GLYMA.07G162900 or GLYMA.11G122700.
- H+ + NADPH + oxygen + abieta-7,13-dien-18-ol → NADP+ + H2O + abieta-7,13-dien-18,18-diol in the cytosol. abietadienol hydroxylase, encoded by GLYMA.01G047300 or GLYMA.20G050000 or GLYMA.03G021500 or GLYMA.12G154100 or GLYMA.06G241200 or GLYMA.01G122300 or GLYMA.07G083400 or GLYMA.08G140500 or GLYMA.09G186400 or GLYMA.20G152300 or GLYMA.07G083200 or GLYMA.05G182800 or GLYMA.03G020400 or GLYMA.08G140600 or GLYMA.09G160900 or GLYMA.07G083300 or GLYMA.16G133800 or GLYMA.16G210300 or GLYMA.07G089700 or GLYMA.03G021600.